One subsystem of AGORA2 Bacteroidetes oral taxon 274 str F0058, a genome-scale metabolic model of Bacteroidetes oral taxon 274 str F0058, version 2.01: 9 reactions and 6 genes.

reaction | equation | compartment | EC | gene rule | PMID
2-Deoxy-D-ribose-5-phosphate acetaldehyde-lyase | 2-deoxy-D-ribose 5-phosphate(2-) ⇌ Acetaldehyde + Glyceraldehyde 3-phosphate | cytosol | 4.1.2.4 | HMPREF0156_RS06455 | -
Transaldolase | Glyceraldehyde 3-phosphate + Sedoheptulose 7-phosphate ⇌ D-Erythrose 4-phosphate + D-Fructose 6-phosphate | cytosol | 2.2.1.2 | - | -
Sedoheptulose 1,7-bisphosphate D-glyceraldehyde-3-phosphate-lyase | Sedoheptulose 1,7-bisphosphate ⇌ Dihydroxyacetone phosphate + D-Erythrose 4-phosphate | cytosol | 4.1.2.13 | HMPREF0156_RS07990 | -
Transketolase | D-Erythrose 4-phosphate + D-xylulose 5-phosphate(2-) ⇌ D-Fructose 6-phosphate + Glyceraldehyde 3-phosphate | cytosol | 2.2.1.1 | HMPREF0156_RS03660 | -
Transketolase | alpha-D-Ribose 5-phosphate + D-xylulose 5-phosphate(2-) ⇌ Glyceraldehyde 3-phosphate + Sedoheptulose 7-phosphate | cytosol | 2.2.1.1 | HMPREF0156_RS03660 | -
Phosphopentomutase | alpha-D-Ribose 1-phosphate ⇌ alpha-D-Ribose 5-phosphate | cytosol | 5.4.2.-, 5.4.2.2, 5.4.2.7 | - | -
Phosphoribosylpyrophosphate Synthetase | ATP + alpha-D-Ribose 5-phosphate ⇌ AMP + H+ + 5-Phospho-alpha-D-ribose 1-diphosphate | cytosol | 2.7.6.1 | HMPREF0156_RS07660 | -
Ribose-5-Phosphate Isomerase | alpha-D-Ribose 5-phosphate ⇌ D-ribulose 5-phosphate(2-) | cytosol | 5.3.1.6 | HMPREF0156_RS07555 | -
Ribulose 5-Phosphate 3-Epimerase | D-ribulose 5-phosphate(2-) ⇌ D-xylulose 5-phosphate(2-) | cytosol | 5.1.3.1 | HMPREF0156_RS06975 | -

Subsystem: Pentose phosphate pathway